De Novo Triacylglycerol Biosynthesis TG(18:2(9Z,12Z)/20:5(5Z,8Z,11Z,14Z,17Z)/18:4(6Z,9Z,12Z,15Z)) (SMP0024395, PW025270)

Organism: Homo sapiens
Category: Metabolic

Summary:
A triglyceride (TG, triacylglycerol, TAG, or triacylglyceride) is an ester derived from glycerol and three fatty acids. Triglycerides are the main constituents of body fat in humans and other animals, as well as vegetable fat. They are also present in the blood to enable the bidirectional transference of adipose fat and blood glucose from the liver, and are a major component of human skin oils. (Wikipedia) De novo biosynthesis of triglycerides is also known as the phosphatidic acid pathway, and it is mainly associated with the liver and adipose tissue. All membrane-localized enzymes are coloured dark green in the image. First, dihydroxyacetone phosphate (or glycerone phosphate) from glycolysis is used by the cytosolic enzyme glycerol-3-phosphate dehydrogenase [NAD(+)] to synthesize sn-glycerol 3-phosphate. Second, the mitochondrial outer membrane enzyme glycerol-3-phosphate acyltransferase esterifies an acyl-group to the sn-1 position of sn-glycerol 3-phosphate to form 1-acyl-sn-glycerol 3-phosphate (lysophosphatidic acid or LPA). The next three steps are localized to the endoplasmic reticulum membrane. The enzyme 1-acyl-sn-glycerol-3-phosphate acyltransferase converts LPA into phosphatidic acid (1,2-diacyl-sn-glycerol 3-phosphate) by esterifying an acyl-group to the sn-2 position of the glycerol backbone. Next, magnesium-dependent phosphatidate phosphatase catalyzes the conversion of phosphatidic acid into diacylglycerol. Last, the enzyme diacylglycerol O-acyltransferase synthesizes triacylglycerol from diacylglycerol and a fatty acyl-CoA.

Reactions and transport:
1. NADH + Dihydroxyacetone phosphate + Hydrogen Ion => NAD + Glycerol 3-phosphate; catalysed by Glycerol-3-phosphate dehydrogenase [NAD(+)], cytoplasmic (GPD1)
2. Linoleoyl-CoA + Glycerol 3-phosphate => Coenzyme A + LPA(18:2(9Z,12Z)/0:0); catalysed by Glycerol-3-phosphate acyltransferase 1, mitochondrial (GPAM)
3. Eicosapentaenoyl-CoA + LPA(18:2(9Z,12Z)/0:0) => Coenzyme A + PA(18:2(9Z,12Z)/20:5(5Z,8Z,11Z,14Z,17Z)); catalysed by 1-acyl-sn-glycerol-3-phosphate acyltransferase alpha (AGPAT1)
4. Water + PA(18:2(9Z,12Z)/20:5(5Z,8Z,11Z,14Z,17Z)) => DG(18:2(9Z,12Z)/20:5(5Z,8Z,11Z,14Z,17Z)/0:0) + Phosphate; catalysed by Phosphatidate phosphatase LPIN1 (LPIN1)
5. DG(18:2(9Z,12Z)/20:5(5Z,8Z,11Z,14Z,17Z)/0:0) + Stearidonoyl-CoA => Coenzyme A + TG(18:2(9Z,12Z)/20:5(5Z,8Z,11Z,14Z,17Z)/18:4(6Z,9Z,12Z,15Z)); catalysed by Diacylglycerol O-acyltransferase 1 (DGAT1)

Linked pathways:
Glycolysis via Dihydroxyacetone phosphate

Proteins:
Glycerol-3-phosphate acyltransferase 1, mitochondrial (GPAM, Q9HCL2); Glycerol-3-phosphate dehydrogenase [NAD(+)], cytoplasmic (GPD1, P21695); 1-acyl-sn-glycerol-3-phosphate acyltransferase alpha (AGPAT1, Q99943); Diacylglycerol O-acyltransferase 1 (DGAT1, O75907); Phosphatidate phosphatase LPIN1 (LPIN1, Q14693)

Metabolites:
Coenzyme A; DG(18:2(9Z,12Z)/20:5(5Z,8Z,11Z,14Z,17Z)/0:0); Dihydroxyacetone phosphate; Eicosapentaenoyl-CoA; Glycerol 3-phosphate; Hydrogen Ion; LPA(18:2(9Z,12Z)/0:0); Linoleoyl-CoA; NAD; NADH; PA(18:2(9Z,12Z)/20:5(5Z,8Z,11Z,14Z,17Z)); Phosphate; Stearidonoyl-CoA; TG(18:2(9Z,12Z)/20:5(5Z,8Z,11Z,14Z,17Z)/18:4(6Z,9Z,12Z,15Z)); Water

References:
PMID 18238778, PMID 21873652, PMID 16214399, PMID 8944226, PMID 24549054, PMID 7772607, PMID 14702039, PMID 17974005